Urea cycle in Helicobacter pylori Hp P 26
Subsystem of AGORA2 Helicobacter pylori Hp P 26, a genome-scale metabolic model of Helicobacter pylori Hp P 26, version 2.01. It holds 5 reactions and 8 genes.
Reactions are grouped by the subsystem they have in other AGORA2 strains.

reaction | equation | compartment | EC | gene rule | PMID
ARGN: Arginase | L-arginine + Water -> Ornithine + Urea | cytoplasm | 3.5.3.1 | AYS55_RS04935 or WP_000604483.1 | -
GLYAMDTRc: Glycine Amidinotransferase, Cytosolic | L-arginine + Glycine <-> guanidinoacetic acid + Ornithine | cytoplasm | 2.1.4.1 | WP_001155069.1 or AYS55_RS05165 | -
ORNDC: Ornithine Decarboxylase | proton + Ornithine -> Carbon dioxide + Putrescine | cytoplasm | 4.1.1.17 | AYS55_RS01830 or WP_000483673.1 | -
SPMS: Spermidine Synthase | S-Adenosylmethioninamine + Putrescine -> 5-Methylthioadenosine + proton + Spermidine | cytoplasm | 2.5.1.16 | AYS55_RS06990 or WP_000265155.1 | -
G5SADs: L-Glutamate 5-Semialdehyde Dehydratase (Spontaneous) | L-Glutamate 5-semialdehyde -> 1-Pyrroline-5-carboxylate + Water + proton | cytoplasm | - | - | -

Genes: AYS55_RS04935, WP_000604483.1, WP_001155069.1, AYS55_RS05165, AYS55_RS01830, WP_000483673.1, AYS55_RS06990, WP_000265155.1